Nostoc-punctiforme (paromita98/RECONSTRUCTION-OF-GENOME-SCALE-METABOLIC-MODEL): methyl ketone biosynthesis (engineered)
Organism: Nostoc punctiforme
41 reactions and 1 gene.

- NAD + (S)-3-Hydroxybutyryl-CoA <-> H+ + NADH + Acetoacetyl-CoA in the cytosol. (S)-3-Hydroxybutanoyl-CoA:NAD+ oxidoreductase (EC 1.1.1.35), encoded by NC_010628_1_4313348_4312551.
- 3-Hydroxypropanoyl-CoA <-> H2O + Acrylyl-CoA in the cytosol. 3-Hydroxypropionyl-CoA hydro-lyase (EC 4.2.1.116), no gene assigned.
- 3-Hydroxyisovaleryl-CoA <-> H2O + H+ + Dimethylacryloyl-CoA in the cytosol. 3-Hydroxyisopentyl-CoA hydro-lyase (EC 4.2.1.17), no gene assigned.
- (S)-3-Hydroxydodecanoyl-CoA <-> H2O + (2E)-Dodecenoyl-CoA in the cytosol. (S)-3-Hydroxydodecanoyl-CoA hydro-lyase (EC 4.2.1.17), no gene assigned.
- 2-methyl-3-hydroxy-butyryl-CoA <-> H2O + Tiglyl-CoA in the cytosol. (2S,3S)-3-Hydroxy-2-methylbutanoyl-CoA hydro-liase (EC 4.2.1.17), no gene assigned.
- H2O + H+ + Tiglyl-CoA <-> 3-Hydroxy-2-methyl-butyryl-CoA in the cytosol. Enoyl-CoA-hydratase-1 (EC 4.2.1.17), no gene assigned.
- H2O + Methacrylyl-CoA <-> (S)-3-Hydroxyisobutyryl-CoA in the cytosol. (S)-3-Hydroxyisobutyryl-CoA hydro-lyase (EC 4.2.1.17), no gene assigned.
- NAD + (S)-3-Hydroxyhexadecanoyl-CoA <-> H+ + NADH + 3-Oxopalmitoyl-CoA in the cytosol. (S)-3-Hydroxyhexadecanoyl-CoA:NAD+ oxidoreductase (EC 1.1.1.35), encoded by NC_010628_1_4313348_4312551.
- (S)-3-Hydroxyhexadecanoyl-CoA <-> H2O + (2E)-Hexadecenoyl-CoA in the cytosol. (S)-3-Hydroxyhexadecanoyl-CoA hydro-lyase (EC 4.2.1.17), no gene assigned.
- NAD + (S)-3-Hydroxydodecanoyl-CoA <-> H+ + NADH + 3-Oxododecanoyl-CoA in the cytosol. (S)-3-Hydroxydodecanoyl-CoA:NAD+ oxidoreductase (EC 1.1.1.35), encoded by NC_010628_1_4313348_4312551.
- NAD + (S)-Hydroxydecanoyl-CoA <-> H+ + NADH + 3-Oxodecanoyl-CoA in the cytosol. (S)-Hydroxydecanoyl-CoA:NAD+ oxidoreductase (EC 1.1.1.35), encoded by NC_010628_1_4313348_4312551.
- (S)-Hydroxydecanoyl-CoA <-> H2O + (2E)-Decenoyl-CoA in the cytosol. (S)-Hydroxydecanoyl-CoA hydro-lyase (EC 4.2.1.17), no gene assigned.
- NAD + (S)-Hydroxyoctanoyl-CoA <-> H+ + NADH + 3-Oxooctanoyl-CoA in the cytosol. (S)-Hydroxyoctanoyl-CoA:NAD+ oxidoreductase (EC 1.1.1.35), encoded by NC_010628_1_4313348_4312551.
- (S)-Hydroxyoctanoyl-CoA <-> H2O + (2E)-Octenoyl-CoA in the cytosol. (S)-Hydroxyoctanoyl-CoA hydro-lyase (EC 4.2.1.17), no gene assigned.
- NAD + (S)-Hydroxyhexanoyl-CoA <-> H+ + NADH + 3-Oxohexanoyl-CoA in the cytosol. (S)-Hydroxyhexanoyl-CoA:NAD+ oxidoreductase (EC 1.1.1.35), encoded by NC_010628_1_4313348_4312551.
- (S)-Hydroxyhexanoyl-CoA <-> H2O + (2E)-Hexenoyl-CoA in the cytosol. (S)-Hydroxyhexanoyl-CoA hydro-lyase (EC 4.2.1.17), no gene assigned.
- NAD + 3alpha,7alpha,24-Trihydroxy-5beta-cholestanoyl-CoA <-> H+ + NADH + 3alpha,7alpha-Dihydroxy-5beta-24-oxocholestanoyl-CoA in the cytosol. 3alpha,7alpha,24-trihydroxy-5beta-cholestanoyl-CoA:NAD+ oxidoreductase (EC 1.1.1.35), encoded by NC_010628_1_4313348_4312551.
- NAD + 3alpha,7alpha,12alpha,24-Tetrahydroxy-5beta-cholestanoyl-CoA <-> H+ + NADH + 3alpha,7alpha,12alpha-Trihydroxy-5beta-24-oxocholestanoyl-CoA in the cytosol. 3alpha,7alpha,12alpha,24-tetrahydroxy-5beta-cholestanoyl-CoA:NAD+ oxidoreductase (EC 1.1.1.35), encoded by NC_010628_1_4313348_4312551.
- NAD + (24R,25R)-3alpha,7alpha,12alpha,24-Tetrahydroxy-5beta-cholestan-26- oyl-CoA <-> H+ + NADH + 3alpha,7alpha,12alpha-Trihydroxy-5beta-24-oxocholestanoyl-CoA in the cytosol. 3alpha,7alpha,12alpha,24-tetrahydroxy-5beta-cholestanoyl-CoA:NAD+ oxidoreductase (EC 1.1.1.35), encoded by NC_010628_1_4313348_4312551.
- NAD + (Hydroxymethylphenyl)succinyl-CoA <-> H+ + NADH + Benzoylsuccinyl-CoA in the cytosol. (3S)-3-Hydroxyacyl-CoA:NAD+ oxidoreductase (EC 1.1.1.35), encoded by NC_010628_1_4313348_4312551.
- H2O + cis-2-Methyl-5-isopropylhexa-2,5-dienoyl-CoA <-> 3-Hydroxy-2,6-dimethyl-5-methylene-heptanoyl-CoA in the cytosol. cis-2-Methyl-5-isopropylhexa-2,5-dienoyl-CoA hydro-lyase (EC 4.2.1.17), no gene assigned.
- H2O + trans-2-Methyl-5-isopropylhexa-2,5-dienoyl-CoA <-> 3-Hydroxy-2,6-dimethyl-5-methylene-heptanoyl-CoA in the cytosol. trans-2-Methyl-5-isopropylhexa-2,5-dienoyl-CoA hydro-lyase (EC 4.2.1.17), no gene assigned.
- H+ + NADH + 3-Oxoadipyl-CoA -> NAD + (3S)-3-Hydroxyadipyl-CoA in the cytosol. (S)-3-hydroxyacyl-CoA:NAD+ oxidoreductase (EC 1.1.1.35), encoded by NC_010628_1_4313348_4312551.
- H2O + 5-Carboxy-2-pentenoyl-CoA <-> H+ + (3S)-3-Hydroxyadipyl-CoA in the cytosol. (3S)-3-hydroxyacyl-CoA hydro-lyase (EC 4.2.1.17), no gene assigned.
- NAD + (S)-3-Hydroxyacyl-CoA <-> H+ + NADH + 3-Oxoacyl-CoA in the cytosol. (3S)-3-Hydroxyacyl-CoA:NAD+ oxidoreductase (EC 1.1.1.35), encoded by NC_010628_1_4313348_4312551.
- (S)-3-Hydroxyacyl-CoA <-> H2O + trans-2-Enoyl-CoA in the cytosol. (3S)-3-Hydroxyacyl-CoA hydro-lyase (EC 4.2.1.17), no gene assigned.
- (R)-3-Hydroxyacyl-CoA <-> H2O + cis-2,3-Dehydroacyl-CoA in the cytosol. (3R)-3-Hydroxyacyl-CoA hydro-lyase (EC 4.2.1.17), no gene assigned.
- H+ + NADH + 3-Oxotetradecanoyl-CoA -> NAD + (S)-3-Hydroxytetradecanoyl-CoA in the cytosol. (S)-3-Hydroxytetradecanoyl-CoA:NAD+ oxidoreductase (EC 1.1.1.35), encoded by NC_010628_1_4313348_4312551.
- (S)-3-Hydroxytetradecanoyl-CoA <-> H2O + (2E)-Tetradecenoyl-CoA in the cytosol. (S)-3-Hydroxytetradecanoyl-CoA hydro-lyase (EC 4.2.1.17), no gene assigned.
- 3-Hydroxy-OPC8-CoA <-> H2O + trans-2-Enoyl-OPC8-CoA in the cytosol. rxn07679 (EC 4.2.1.17), no gene assigned.
- NAD + 3-Hydroxy-OPC8-CoA <-> H+ + NADH + 3-Oxo-OPC8-CoA in the cytosol. rxn07680 (EC 1.1.1.35), encoded by NC_010628_1_4313348_4312551.
- 3-Hydroxy-OPC6-CoA <-> H2O + trans-2-Enoyl-OPC6-CoA in the cytosol. rxn07683 (EC 4.2.1.17), no gene assigned.
- NAD + 3-Hydroxy-OPC6-CoA <-> H+ + NADH + 3-Oxo-OPC6-CoA in the cytosol. rxn07684 (EC 1.1.1.35), encoded by NC_010628_1_4313348_4312551.
- 3-Hydroxy-OPC4-CoA <-> H2O + trans-2-Enoyl-OPC4-CoA in the cytosol. rxn07687 (EC 4.2.1.17), no gene assigned.
- NAD + 3-Hydroxy-OPC4-CoA <-> H+ + NADH + 3-Oxo-OPC4-CoA in the cytosol. rxn07688 (EC 1.1.1.35), encoded by NC_010628_1_4313348_4312551.
- H2O + (2E)-5-Methylhexa-2,4-dienoyl-CoA <-> 3-Hydroxy-5-methylhex-4-enoyl-CoA in the cytosol. 3-hydroxy-5-methylhex-4-enoyl-CoA hydro-lyase (EC 4.2.1.17), no gene assigned.
- NAD + 3-Hydroxy-5-methylhex-4-enoyl-CoA <-> H+ + NADH + 5-Methyl-3-oxo-4-hexenoyl-CoA in the cytosol. 3-hydroxy-5-methylhex-4-enoyl-CoA:NAD+ oxidoreductase (EC 1.1.1.35), encoded by NC_010628_1_4313348_4312551.
- (S)-3-Hydroxyoctadecanoyl-CoA <-> H2O + (2E)-Octadecenoyl-CoA in the cytosol. 3-hydroxyacyl-CoA dehydratase (3-hydroxyoctadecanoyl-CoA) (EC 4.2.1.17), no gene assigned.
- NAD + (S)-3-Hydroxyoctadecanoyl-CoA -> H+ + NADH + 3-Oxostearoyl-CoA in the cytosol. 3-hydroxyacyl-CoA dehydrogenase (3-oxooctadecanoyl-CoA) (EC 1.1.1.35), encoded by NC_010628_1_4313348_4312551.
- H2O + H+ + Methacrylyl-CoA <-> 3-Hydroxyisobutyryl-CoA in the cytosol. Enoyl-CoA hydratase (EC 4.2.1.17), no gene assigned.
- NAD + (2R)-3-hydroxy-2-methylpropanoate <-> H+ + NADH + (2S)-2-methyl-3-oxopropanoate in the cytosol. 3-Hydroxy-2-methylpropanoate:NAD+ oxidoreductase (EC 1.1.1.35), encoded by NC_010628_1_4313348_4312551.